# Cardiolipin Biosynthesis CL(20:4(5Z,8Z,11Z,14Z)/20:5(5Z,8Z,11Z,14Z,17Z)/16:0/20:5(5Z,8Z,11Z,14Z,17Z)) (SMP0337810)

Organism: Mus musculus
Category: Metabolite Pathway / Metabolic

## Description
Cardiolipin (CL) is an important component of the inner mitochondrial membrane where it constitutes about 20% of the total lipid composition. It is essential for the optimal function of numerous enzymes that are involved in mitochondrial energy metabolism (Wikipedia). Cardiolipin biosynthesis occurs mainly in the mitochondria, but there also exists an alternative synthesis route for CDP-diacylglycerol that takes place in the endoplasmic reticulum. This second route may supplement this pathway. All membrane-localized enzymes are coloured dark green in the image. First, dihydroxyacetone phosphate (or glycerone phosphate) from glycolysis is used by the cytosolic enzyme glycerol-3-phosphate dehydrogenase [NAD(+)] to synthesize sn-glycerol 3-phosphate. Second, the mitochondrial outer membrane enzyme glycerol-3-phosphate acyltransferase esterifies an acyl-group to the sn-1 position of sn-glycerol 3-phosphate to form 1-acyl-sn-glycerol 3-phosphate (lysophosphatidic acid or LPA). Third, the enzyme 1-acyl-sn-glycerol-3-phosphate acyltransferase converts LPA into phosphatidic acid (PA or 1,2-diacyl-sn-glycerol 3-phosphate) by esterifying an acyl-group to the sn-2 position of the glycerol backbone. PA is then transferred to the inner mitochondrial membrane to continue cardiolipin synthesis. Fourth, magnesium-dependent phosphatidate cytidylyltransferase catalyzes the conversion of PA into CDP-diacylglycerol. Fifth, CDP-diacylglycerol--glycerol-3-phosphate 3-phosphatidyltransferase synthesizes phosphatidylglycerophosphate (PGP). Sixth, phosphatidylglycerophosphatase and protein-tyrosine phosphatase dephosphorylates PGP to form phosphatidylglycerol (PG). Last, cardiolipin synthase catalyzes the synthesis of cardiolipin by transferring a phosphatidyl group from a second CDP-diacylglycerol to PG. It requires a divalent metal cation cofactor.

## References
PMID 3027100, PMID 3755721, PMID 3015943, PMID 1721057, PMID 16682971, PMID 16141072